A KEGG organism pathway
Organism: Spirosoma montaniterrae (Prokaryotes > Bacteria > Bacteroidota > Spirosoma)
Projected from a reference pathway through KEGG orthologs, so not all of it need apply to this organism.

Reaction sequence 1:
(1) Sedoheptulose 7-phosphate <=> D-glycero-beta-D-manno-Heptose 7-phosphate (R05645, EC 5.3.1.28). Catalysed by D-sedoheptulose 7-phosphate isomerase: AWR27_10100, gmhA (AWR27_22425).
(2) D-glycero-beta-D-manno-Heptose 7-phosphate => D-glycero-beta-D-manno-Heptose 1,7-bisphosphate. ATP + D-glycero-beta-D-manno-Heptose 7-phosphate <=> ADP + D-glycero-beta-D-manno-Heptose 1,7-bisphosphate (R05646, EC 2.7.1.167). Catalysed by D-glycero-beta-D-manno-heptose-7-phosphate kinase: AWR27_15040.
(3) D-glycero-beta-D-manno-Heptose 1,7-bisphosphate => D-glycero-beta-D-manno-Heptose 1-phosphate. D-glycero-beta-D-manno-Heptose 1,7-bisphosphate + H2O <=> D-glycero-beta-D-manno-Heptose 1-phosphate + Orthophosphate (R05647, EC 3.1.3.82). Catalysed by D-glycero-D-manno-heptose 1,7-bisphosphate phosphatase: AWR27_20305.
(4) D-glycero-beta-D-manno-Heptose 1-phosphate => ADP-D-glycero-beta-D-manno-heptose. ATP + D-glycero-beta-D-manno-Heptose 1-phosphate <=> Diphosphate + ADP-D-glycero-beta-D-manno-heptose (R05644, EC 2.7.7.70). Catalysed by D-glycero-beta-D-manno-heptose 1-phosphate adenylyltransferase: AWR27_16690.
(5) ADP-D-glycero-beta-D-manno-heptose <=> ADP-L-glycero-beta-D-manno-heptose (R05176, EC 5.1.3.20). Catalysed by ADP-L-glycero-D-manno-heptose 6-epimerase: AWR27_03585.

Reaction sequence 2:
(1) D-Ribulose 5-phosphate => D-Arabinose 5-phosphate. D-Arabinose 5-phosphate <=> D-Ribulose 5-phosphate (R01530, EC 5.3.1.13). Catalysed by arabinose-5-phosphate isomerase: AWR27_21205.
(2) D-Arabinose 5-phosphate => 3-Deoxy-D-manno-octulosonate 8-phosphate. 3-Deoxy-D-manno-octulosonate 8-phosphate + Orthophosphate <=> Phosphoenolpyruvate + D-Arabinose 5-phosphate + H2O (R03254, EC 2.5.1.55). Catalysed by 2-dehydro-3-deoxyphosphooctonate aldolase (KDO 8-P synthase): AWR27_24340.
(3) 3-Deoxy-D-manno-octulosonate 8-phosphate => 3-Deoxy-D-manno-octulosonate. 3-Deoxy-D-manno-octulosonate 8-phosphate + H2O <=> 3-Deoxy-D-manno-octulosonate + Orthophosphate (R03350, EC 3.1.3.45). Catalysed by 3-deoxy-D-manno-octulosonate 8-phosphate phosphatase (KDO 8-P phosphatase): AWR27_08915.
(4) 3-Deoxy-D-manno-octulosonate => CMP-3-deoxy-D-manno-octulosonate. CTP + 3-Deoxy-D-manno-octulosonate <=> Diphosphate + CMP-3-deoxy-D-manno-octulosonate (R03351, EC 2.7.7.38). Catalysed by 3-deoxy-manno-octulosonate cytidylyltransferase (CMP-KDO synthetase): AWR27_24415.

Reaction sequence 3:
(1) D-Glucose 1-phosphate => dTDP-glucose. dTTP + D-Glucose 1-phosphate <=> Diphosphate + dTDP-glucose (R02328, EC 2.7.7.24). Catalysed by glucose-1-phosphate thymidylyltransferase: AWR27_22375.
(2) dTDP-glucose => dTDP-4-oxo-6-deoxy-D-glucose. dTDP-glucose <=> dTDP-4-oxo-6-deoxy-D-glucose + H2O (R06513, EC 4.2.1.46). Catalysed by dTDP-glucose 4,6-dehydratase: AWR27_03510, AWR27_22370.
(3) dTDP-4-oxo-6-deoxy-D-glucose <=> dTDP-4-dehydro-beta-L-rhamnose (R06514, EC 5.1.3.13). Catalysed by dTDP-4-dehydrorhamnose 3,5-epimerase: AWR27_10405.
(4) dTDP-4-dehydro-beta-L-rhamnose => dTDP-L-rhamnose. dTDP-L-rhamnose + NADP+ <=> dTDP-4-dehydro-beta-L-rhamnose + NADPH + H+ (R02777, EC 1.1.1.133). Catalysed by dTDP-4-dehydrorhamnose reductase: AWR27_18475.

Reaction sequence 4:
(1) alpha-D-Glucose => alpha-D-Glucose 6-phosphate. ATP + alpha-D-Glucose <=> ADP + alpha-D-Glucose 6-phosphate (R01786, EC 2.7.1.2). Catalysed by glucokinase: AWR27_10095, AWR27_19120, AWR27_19190.
(2) alpha-D-Glucose 6-phosphate => D-Glucose 1-phosphate. D-Glucose 1-phosphate <=> alpha-D-Glucose 6-phosphate (R00959, EC 5.4.2.2). Catalysed by phosphoglucomutase: AWR27_09595.
(3) D-Glucose 1-phosphate => UDP-glucose. UTP + D-Glucose 1-phosphate <=> Diphosphate + UDP-glucose (R00289, EC 2.7.7.9). Catalysed by UTP--glucose-1-phosphate uridylyltransferase: AWR27_11755.

Reaction sequence 5:
(1) D-Fructose 6-phosphate <=> D-Mannose 6-phosphate. D-Mannose 6-phosphate <=> D-Fructose 6-phosphate (R00772, EC 5.3.1.8). Catalysed by mannose-6-phosphate isomerase: AWR27_03185.
(2) D-Mannose 6-phosphate <=> D-Mannose 1-phosphate (R01818, EC 5.4.2.8). Catalysed by phosphomannomutase: AWR27_08100.
(3) D-Mannose 1-phosphate => GDP-mannose. GTP + D-Mannose 1-phosphate <=> Diphosphate + GDP-mannose (R00885, EC 2.7.7.13). Catalysed by mannose-1-phosphate guanylyltransferase: AWR27_19630.

Reaction sequence 6:
(1) GDP-mannose => GDP-4-dehydro-6-deoxy-D-mannose. GDP-mannose <=> GDP-4-dehydro-6-deoxy-D-mannose + H2O (R00888, EC 4.2.1.47). Catalysed by GDPmannose 4,6-dehydratase: AWR27_19100, AWR27_19545.
(2) GDP-4-dehydro-6-deoxy-D-mannose => GDP-L-fucose. GDP-L-fucose + NADP+ <=> GDP-4-dehydro-6-deoxy-D-mannose + NADPH + H+ (R05692, EC 1.1.1.271). Catalysed by GDP-L-fucose synthase: AWR27_24050.

Reaction sequence 7:
(1) UDP-glucose => UDP-glucuronate. UDP-glucose + H2O + 2 NAD+ <=> UDP-glucuronate + 2 NADH + 2 H+ (R00286, EC 1.1.1.22). Catalysed by UDPglucose 6-dehydrogenase: AWR27_03505.
(2) UDP-glucuronate <=> UDP-D-galacturonate (R01385, EC 5.1.3.6). Catalysed by UDP-glucuronate 4-epimerase: AWR27_19930.

Reaction sequence 8:
(1) UDP-glucose <=> UDP-alpha-D-galactose (R00291, EC 5.1.3.2). Catalysed by UDP-glucose 4-epimerase: AWR27_22365.
(2) UDP-alpha-D-galactose <=> UDP-alpha-D-galactofuranose (R00505, EC 5.4.99.9). Catalysed by UDP-galactopyranose mutase: AWR27_12895.

Reaction sequence 9 (genes listed for only part of it):
(1) D-Fructose 6-phosphate => D-Glucosamine 6-phosphate. L-Glutamine + D-Fructose 6-phosphate <=> L-Glutamate + D-Glucosamine 6-phosphate (R00768, EC 2.6.1.16). Catalysed by glutamine---fructose-6-phosphate transaminase (isomerizing): AWR27_15770.
(2) D-Glucosamine 6-phosphate => alpha-D-Glucosamine 1-phosphate. Reaction R02060. No gene is listed for this step.
(3) alpha-D-Glucosamine 1-phosphate => N-Acetyl-alpha-D-glucosamine 1-phosphate. Reaction R05332. No gene is listed for this step.
(4) N-Acetyl-alpha-D-glucosamine 1-phosphate => UDP-N-acetyl-alpha-D-glucosamine. Reaction R00416. No gene is listed for this step.
(5) UDP-N-acetyl-alpha-D-glucosamine => UDP-N-acetyl-3-(1-carboxyvinyl)-D-glucosamine. Phosphoenolpyruvate + UDP-N-acetyl-alpha-D-glucosamine <=> UDP-N-acetyl-3-(1-carboxyvinyl)-D-glucosamine + Orthophosphate (R00660, EC 2.5.1.7). Catalysed by UDP-N-acetylglucosamine 1-carboxyvinyltransferase: AWR27_13490.
(6) UDP-N-acetyl-3-(1-carboxyvinyl)-D-glucosamine => UDP-N-acetylmuramate. UDP-N-acetylmuramate + NAD+ <=> UDP-N-acetyl-3-(1-carboxyvinyl)-D-glucosamine + NADH + H+ (R03191, EC 1.3.1.98). Catalysed by UDP-N-acetylmuramate dehydrogenase: AWR27_19110. Alternatively: UDP-N-acetylmuramate + NADP+ <=> UDP-N-acetyl-3-(1-carboxyvinyl)-D-glucosamine + NADPH + H+ (R03192, EC 1.3.1.98). Catalysed by UDP-N-acetylmuramate dehydrogenase: AWR27_19110.

Reaction sequence 10 (genes listed for only part of it):
(1) Sedoheptulose 7-phosphate <=> D-glycero-alpha-D-manno-Heptose 7-phosphate (R09769, EC 5.3.1.28). Catalysed by D-sedoheptulose 7-phosphate isomerase: AWR27_10100, gmhA.
(2) D-glycero-alpha-D-manno-Heptose 7-phosphate => D-glycero-alpha-D-manno-Heptose 1,7-bisphosphate. D-glycero-alpha-D-manno-Heptose 7-phosphate + ATP <=> D-glycero-alpha-D-manno-Heptose 1,7-bisphosphate + ADP (R09770, EC 2.7.1.168). Catalysed by D-glycero-alpha-D-manno-heptose-7-phosphate kinase: AWR27_11760.
(3) D-glycero-alpha-D-manno-Heptose 1,7-bisphosphate => D-glycero-alpha-D-manno-Heptose 1-phosphate. D-glycero-alpha-D-manno-Heptose 1,7-bisphosphate + H2O <=> D-glycero-alpha-D-manno-Heptose 1-phosphate + Orthophosphate (R09771, EC 3.1.3.83). Catalysed by D-glycero-D-manno-heptose 1,7-bisphosphate phosphatase: AWR27_20305.
(4) D-glycero-alpha-D-manno-Heptose 1-phosphate => GDP-D-glycero-alpha-D-manno-heptose. Reaction R09772. No gene is listed for this step.

Reaction sequence 11 (genes listed for only part of it):
(1) UDP-N-acetyl-alpha-D-glucosamine => UDP-2-acetamido-2,6-dideoxy-beta-L-arabino-hexos-4-ulose. UDP-N-acetyl-alpha-D-glucosamine <=> UDP-2-acetamido-2,6-dideoxy-beta-L-arabino-hexos-4-ulose + H2O (R09697, EC 4.2.1.115). Catalysed by UDP-N-acetylglucosamine 4,6-dehydratase: AWR27_16250.
(2) UDP-2-acetamido-2,6-dideoxy-beta-L-arabino-hexos-4-ulose => UDP-4-amino-4,6-dideoxy-N-acetyl-beta-L-altrosamine. Reaction R09825. No gene is listed for this step.
(3) UDP-4-amino-4,6-dideoxy-N-acetyl-beta-L-altrosamine => UDP-2,4-bis(acetamido)-2,4,6-trideoxy-beta-L-altropyranose. Reaction R09842. No gene is listed for this step.
(4) UDP-2,4-bis(acetamido)-2,4,6-trideoxy-beta-L-altropyranose => 2,4-Bis(acetamido)-2,4,6-trideoxy-beta-L-altropyranose. UDP-2,4-bis(acetamido)-2,4,6-trideoxy-beta-L-altropyranose + H2O <=> 2,4-Bis(acetamido)-2,4,6-trideoxy-beta-L-altropyranose + UDP (R09834, EC 3.6.1.57). Catalysed by UDP-2,4-diacetamido-2,4,6-trideoxy-beta-L-altropyranose hydrolase: AWR27_16270.
(5) 2,4-Bis(acetamido)-2,4,6-trideoxy-beta-L-altropyranose => Pseudaminic acid. Reaction R09841. No gene is listed for this step.
(6) Pseudaminic acid => CMP-pseudaminic acid. Pseudaminic acid + CTP <=> CMP-pseudaminic acid + Diphosphate (R09843, EC 2.7.7.81). Catalysed by pseudaminic acid cytidylyltransferase: AWR27_16265.

Reaction sequence 12 (genes listed for only part of it):
(1) UDP-N-acetyl-alpha-D-glucosamine => UDP-N-acetyl-2-amino-2-deoxy-D-glucuronate. UDP-N-acetyl-alpha-D-glucosamine + 2 NAD+ + H2O <=> UDP-N-acetyl-2-amino-2-deoxy-D-glucuronate + 2 NADH + 2 H+ (R00421, EC 1.1.1.136). Catalysed by UDP-N-acetyl-D-glucosamine/UDP-N-acetyl-D-galactosamine dehydrogenase: AWR27_15320.
(2) UDP-N-acetyl-2-amino-2-deoxy-D-glucuronate <=> UDP-N-acetyl-D-galactosaminuronic acid. Reaction R08706. No gene is listed for this step.
(3) From the substrate of step 1: UDP-N-acetyl-alpha-D-glucosamine <=> UDP-N-acetyl-D-galactosamine. Reaction R00418. No gene is listed for this step.
(4) UDP-N-acetyl-D-galactosamine => UDP-N-acetyl-D-galactosaminuronic acid. UDP-N-acetyl-D-galactosamine + 2 NAD+ + H2O <=> UDP-N-acetyl-D-galactosaminuronic acid + 2 NADH + 2 H+ (R06894, EC 1.1.1.-). Catalysed by UDP-N-acetyl-D-glucosamine/UDP-N-acetyl-D-galactosamine dehydrogenase: AWR27_15320.

Further reactions:
* CDP-3,6-dideoxy-D-glucose <=> CDP-3,6-dideoxy-D-mannose (R04266, EC 5.1.3.10). Catalysed by CDP-paratose 2-epimerase: AWR27_00255, AWR27_21185.
* UDP-N-acetyl-2-amino-2-deoxy-D-glucuronate => UDP-2-acetamido-2-deoxy-alpha-D-ribo-hex-3-uluronate. UDP-N-acetyl-2-amino-2-deoxy-D-glucuronate + NAD+ <=> UDP-2-acetamido-2-deoxy-alpha-D-ribo-hex-3-uluronate + NADH + H+ (R10140, EC 1.1.1.335). Catalysed by UDP-N-acetyl-2-amino-2-deoxyglucuronate dehydrogenase: AWR27_24625.
* 1,6-Anhydro-N-acetyl-beta-muramate => N-Acetylmuramic acid 6-phosphate. ATP + 1,6-Anhydro-N-acetyl-beta-muramate + H2O <=> ADP + N-Acetylmuramic acid 6-phosphate (R12755, EC 2.7.1.170). Catalysed by anhydro-N-acetylmuramic acid kinase: AWR27_24085.
* myo-Inositol => D-Glucuronate. myo-Inositol + Oxygen <=> D-Glucuronate + H2O (R01184, EC 1.13.99.1). Catalysed by inositol oxygenase: AWR27_22110.
* alpha-D-Galactose => alpha-D-Galactose 1-phosphate. ATP + alpha-D-Galactose <=> ADP + alpha-D-Galactose 1-phosphate (R01092, EC 2.7.1.6). Catalysed by galactokinase: AWR27_02110, AWR27_03350.
* UDP-N-acetyl-alpha-D-glucosamine <=> UDP-N-acetyl-D-mannosamine (R00420, EC 5.1.3.14). Catalysed by UDP-N-acetylglucosamine 2-epimerase (non-hydrolysing): AWR27_15350.
* D-Fructose => D-Fructose 6-phosphate. ATP + D-Fructose <=> ADP + D-Fructose 6-phosphate (R00760, EC 2.7.1.4). Catalysed by fructokinase: AWR27_09330, AWR27_12590, AWR27_14630.

This pathway is Biosynthesis of nucleotide sugars - Spirosoma montaniterrae.
KEGG pathway smon01250
Class: Pathway map

Modules complete in this genome:
* CMP-KDO biosynthesis, ribulose-5P => CMP-KDO (M00063)
* ADP-LDmanHep biosynthesis, sedoheptulose-7P => ADP-LDmanHep (M00064)
* UDP-Glc biosynthesis, Glc => UDP-Glc (M00549)
* dTDP-L-Rha biosynthesis, Glc-1P => dTDP-L-Rha (M00793)
* GDP-L-Fuc biosynthesis, GDP-Man => GDP-L-Fuc (M01016)
* UDP-GlcA/GalA biosynthesis, UDP-Glc => UDP-GlcA => UDP-GalA (M00999)
* UDP-Galf biosynthesis, UDP-Glc => UDP-Galf (M01004)
* GDP-Man biosynthesis, Fru-6P => GDP-Man (M01000)
